One subsystem of KBase model GCF_001021385.1, a genome-scale metabolic model of Mycobacterium sp. EPa45: 14 reactions and 18 genes.
The model file names no subsystems; reactions are grouped by the subsystem or pathway that their identifiers have in BiGG, VMH, KEGG or MetaCyc, so a group may be only a fragment of its pathway.

1. acetyl-CoA:L-serine O-acetyltransferase, EC 2.3.1.30
   Acetyl-CoA + L-Serine → CoA + O-Acetyl-L-serine  (cytosol)
   Genes: AB431_RS27895

2. O3-acetyl-L-serine:hydrogen-sulfide 2-amino-2-carboxyethyltransferase, EC 2.5.1.47, 2.5.1.65
   H2S + O-Acetyl-L-serine → Acetate + L-Cysteine  (cytosol)
   Genes: (AB431_RS07185 and AB431_RS27890) or (AB431_RS27115 and AB431_RS22040)

3. L-Cysteine hydrogen-sulfide-lyase (deaminating; pyruvate-forming), EC 4.1.99.1, 4.4.1.1, 4.4.1.28
   H2O + L-Cysteine → NH3 + Pyruvate + H+ + H2S  (cytosol)
   Genes: AB431_RS06265 and AB431_RS10495

4. O4-succinyl-L-homoserine:hydrogen sulfide S-(3-amino-3-carboxypropyl)transferase, EC 2.5.1.-, 2.5.1.48
   H2S + O-Succinyl-L-homoserine → Succinate + Homocysteine  (cytosol)
   Genes: AB431_RS07255 and AB431_RS03060 and AB431_RS01665

5. S-Adenosyl-L-methionine:L-homocysteine S-methyltransferase, EC 2.1.1.10
   S-Adenosyl-L-methionine + Homocysteine → S-Adenosyl-homocysteine + L-Methionine + H+  (cytosol)
   Genes: AB431_RS16270

6. S-Adenosyl-L-homocysteine hydrolase, EC 3.3.1.1
   H2O + S-Adenosyl-homocysteine ⇌ Homocysteine + Adenosine  (cytosol)
   Genes: AB431_RS07930

7. 5-Methyltetrahydrofolate:L-homocysteine S-methyltransferase, EC 2.1.1.13
   Homocysteine + 5-Methyltetrahydrofolate ⇌ L-Methionine + Tetrahydrofolate  (cytosol)
   Genes: AB431_RS18380

8. ATP:L-methionine S-adenosyltransferase, EC 2.5.1.6
   H2O + ATP + L-Methionine → Phosphate + PPi + S-Adenosyl-L-methionine + H+  (cytosol)
   Genes: AB431_RS13240

9. L-methionine:oxidized-thioredoxin S-oxidoreductase, EC 1.8.4.13, 1.8.4.14
   H2O + L-Methionine + trdox ⇌ L-Methionine S-oxide + trdrd  (cytosol)
   Genes: AB431_RS01210

10. O-acetyl-L-homoserine acetate-lyase (L-homocysteine forming)
   H2S2O3 + O-Acetyl-L-homoserine + trdrd → Acetate + H+ + Sulfite + Homocysteine + trdox  (cytosol)
   Genes: AB431_RS07255 and AB431_RS03060 and AB431_RS01665

11. 2-keto-4-methylthiobutyrate transamination, EC 2.6.1.5, 2.6.1.57
   L-Glutamate + 4-methylthio 2-oxobutyrate ⇌ 2-Oxoglutarate + L-Methionine  (cytosol)
   Genes: AB431_RS24760

12. O-acetyl-L-homoserine:hydrogen sulfide S-(3-amino-3-carboxypropyl)transferase, EC 2.5.1.49, 4.2.99.10
   H2S + O-Acetyl-L-homoserine → Acetate + Homocysteine  (cytosol)
   Genes: AB431_RS07255 and AB431_RS03060 and AB431_RS01665

13. S-methyl-5'-thioadenosine:phosphate S-methyl-5-thio-alpha-D-ribosyl-transferase, EC 2.4.2.28
   Phosphate + 5-Methylthioadenosine ⇌ Adenine + methylthioribose-1-phosphate  (cytosol)
   Genes: AB431_RS04070

14. Acetyl-CoA:L-homoserine O-acetyltransferase, EC 2.3.1.31
   Acetyl-CoA + L-Homoserine → CoA + O-Acetyl-L-homoserine  (cytosol)
   Genes: AB431_RS07250

Genes: AB431_RS27895, AB431_RS16270, AB431_RS07185, AB431_RS27890, AB431_RS27115, AB431_RS22040, AB431_RS04070, AB431_RS07255, AB431_RS03060, AB431_RS01665, AB431_RS06265, AB431_RS10495, AB431_RS13240, AB431_RS01210, AB431_RS07250, AB431_RS24760, AB431_RS18380, AB431_RS07930

Subsystem: Cysteine and methionine metabolism